One subsystem of AGORA2 Haemophilus influenzae PittGG, a genome-scale metabolic model of Haemophilus influenzae PittGG, version 2.01: 10 reactions and 12 genes.
Reactions are grouped by the subsystem they have in other AGORA2 strains.

1. ATP phosphoribosyltransferase, EC 2.4.2.17
   ATP + 5-Phospho-alpha-D-ribose 1-diphosphate → Diphosphate + 1-(5-Phosphoribosyl)-ATP  (cytoplasm)
   Genes: Haemophilus_influenzae_PittGG__.RAST.CDS.1122

2. phosphoribosyl-ATP pyrophosphatase, EC 3.6.1.31
   H2O + 1-(5-Phosphoribosyl)-ATP → H+ + Diphosphate + 1-(5-Phosphoribosyl)-AMP  (cytoplasm)
   Genes: (Haemophilus_influenzae_PittGG__.RAST.CDS.1131 or Haemophilus_influenzae_PittGG__.RAST.CDS.1130) and (Haemophilus_influenzae_PittGG__.RAST.CDS.1131 or Haemophilus_influenzae_PittGG__.RAST.CDS.1130)

3. phosphoribosyl-AMP cyclohydrolase, EC 3.5.4.19
   H2O + 1-(5-Phosphoribosyl)-AMP → 1-(5-Phosphoribosyl)-5-[(5-phosphoribosylamino)methylideneamino]imidazole-4-carboxamide  (cytoplasm)
   Genes: (Haemophilus_influenzae_PittGG__.RAST.CDS.1131 or Haemophilus_influenzae_PittGG__.RAST.CDS.1130) and (Haemophilus_influenzae_PittGG__.RAST.CDS.1131 or Haemophilus_influenzae_PittGG__.RAST.CDS.1130)

4. 1-(5-phosphoribosyl)-5-[(5-phosphoribosylamino)methylideneamino)imidazole-4-carboxamide isomerase, EC 5.3.1.16
   1-(5-Phosphoribosyl)-5-[(5-phosphoribosylamino)methylideneamino]imidazole-4-carboxamide ⇌ 5-[(5-phospho-1-deoxyribulos-1-ylamino)methylideneamino]-1-(5-phosphoribosyl)imidazole-4-carboxamide  (cytoplasm)
   Genes: Haemophilus_influenzae_PittGG__.RAST.CDS.1127

5. Imidazole-glycerol-3-phosphate synthase, EC 2.4.2.-
   L-glutamine + 5-[(5-phospho-1-deoxyribulos-1-ylamino)methylideneamino]-1-(5-phosphoribosyl)imidazole-4-carboxamide → 5-Amino-1-(5-Phospho-D-ribosyl)imidazole-4-carboxamide + D-erythro-1-(Imidazol-4-yl)glycerol 3-phosphate + L-glutamate + H+  (cytoplasm)
   Genes: (Haemophilus_influenzae_PittGG__.RAST.CDS.1129 or Haemophilus_influenzae_PittGG__.RAST.CDS.1128) and Haemophilus_influenzae_PittGG__.RAST.CDS.1126

6. imidazoleglycerol-phosphate dehydratase, EC 4.2.1.19
   D-erythro-1-(Imidazol-4-yl)glycerol 3-phosphate → H2O + 3-(Imidazol-4-yl)-2-oxopropyl phosphate  (cytoplasm)
   Genes: Haemophilus_influenzae_PittGG__.RAST.CDS.1125

7. Histidinol-phosphate aminotransferase (EC 2.6.1.9)
   2-Oxoglutarate + L-Histidinol phosphate ⇌ L-glutamate + 3-(Imidazol-4-yl)-2-oxopropyl phosphate  (cytoplasm)
   Genes: (Haemophilus_influenzae_PittGG__.RAST.CDS.1913 or Haemophilus_influenzae_PittGG__.RAST.CDS.1912) and Haemophilus_influenzae_PittGG__.RAST.CDS.1124

8. histidinol-phosphatase, EC 3.1.3.15
   H2O + L-Histidinol phosphate → L-Histidinol + phosphate  (cytoplasm)
   Genes: Haemophilus_influenzae_PittGG__.RAST.CDS.1125

9. L-histidinol:NAD+ oxidoreductase
   L-Histidinol + NAD+ ⇌ H+ + L-Histidinal + NADH  (cytoplasm)
   Genes: Haemophilus_influenzae_PittGG__.RAST.CDS.1123

10. L-histidinal:NAD+ oxidoreductase
   H2O + L-Histidinal + NAD+ → 2 H+ + L-histidine + NADH  (cytoplasm)
   Genes: Haemophilus_influenzae_PittGG__.RAST.CDS.1123

Genes: Haemophilus_influenzae_PittGG__.RAST.CDS.1122, Haemophilus_influenzae_PittGG__.RAST.CDS.1123, Haemophilus_influenzae_PittGG__.RAST.CDS.1125, Haemophilus_influenzae_PittGG__.RAST.CDS.1913, Haemophilus_influenzae_PittGG__.RAST.CDS.1912, Haemophilus_influenzae_PittGG__.RAST.CDS.1124, Haemophilus_influenzae_PittGG__.RAST.CDS.1129, Haemophilus_influenzae_PittGG__.RAST.CDS.1128, Haemophilus_influenzae_PittGG__.RAST.CDS.1126, Haemophilus_influenzae_PittGG__.RAST.CDS.1131, Haemophilus_influenzae_PittGG__.RAST.CDS.1130, Haemophilus_influenzae_PittGG__.RAST.CDS.1127

Subsystem: Histidine metabolism